Lysine metabolism in Staphylococcus aureus M0673
Subsystem of AGORA2 Staphylococcus aureus M0673, a genome-scale metabolic model of Staphylococcus aureus M0673, version 2.01. It holds 8 reactions and 8 genes.

1. 4-hydroxy-tetrahydrodipicolinate synthase
   L-Aspartate 4-semialdehyde + Pyruvate <-> 4-hydroxy-tetrahydrodipicolinate + H2O + H+  (cytosol)
   Genes: 1213724.3.1291.peg

2. 4-hydroxy-tetrahydrodipicolinate reductase
   4-hydroxy-tetrahydrodipicolinate + H+ + NADH <-> H2O + NAD+ + 2,3,4,5-Tetrahydrodipicolinate  (cytosol)
   Genes: 1213724.3.1292.peg

3. L,L-diaminopimelate aminotransferase (irreversible)
   L-glutamate + H2O + H+ + 2,3,4,5-Tetrahydrodipicolinate -> LL-2,6-Diaminoheptanedioate + 2-Oxoglutarate  (cytosol)
   Genes: 1213724.3.1293.peg

4. diaminopimelate epimerase, EC 5.1.1.7
   LL-2,6-Diaminoheptanedioate <-> meso-2,6-Diaminoheptanedioate  (cytosol)
   Genes: B460_RS10515

5. diaminopimelate decarboxylase, EC 4.1.1.20
   meso-2,6-Diaminoheptanedioate + H+ -> CO2 + L-lysine  (cytosol)
   Genes: 1213724.3.1582_21.peg

6. lysine decarboxylase, EC 4.1.1.18
   H+ + L-lysine -> 1,5-Diaminopentane + CO2  (cytosol)
   Genes: B460_RS06060

7. Acetyl-L,L-diaminopimelate aminotransferase, EC 2.6.1.-
   2-Oxoglutarate + N6-Acetyl-LL-2,6-diaminoheptanedioate <-> N Acetyl L 2 amino 6 oxopimelate + L-glutamate  (cytosol)
   Genes: 1213724.3.1294.peg

8. N-acetyl-L,L-diaminopimelate deacetylase irreversible
   H2O + N6-Acetyl-LL-2,6-diaminoheptanedioate -> LL-2,6-Diaminoheptanedioate + Acetate  (cytosol)
   Genes: 1213724.3.1295_18.peg